Galactose metabolism in Clostridium carboxidivorans P7
Subsystem of KBase model GCF_001038625.1, a genome-scale metabolic model of Clostridium carboxidivorans P7. It holds 3 reactions and 6 genes.
The model file names no subsystems; reactions are grouped by the subsystem or pathway that their identifiers have in BiGG, VMH, KEGG or MetaCyc, so a group may be only a fragment of its pathway.

1. ATP:D-tagatose-6-phosphate 1-phosphotransferase, EC 2.7.1.11, 2.7.1.144, 2.7.1.56
   ATP + D-Tagatose 6-phosphate <=> ADP + H+ + D-Tagatose 1,6-biphosphate  (cytosol)
   Genes: (Ccar_RS03840 and Ccar_RS01670) or Ccar_RS19200

2. UDPglucose 4-epimerase, EC 5.1.3.2
   UDP-glucose <=> UDP-galactose  (cytosol)
   Genes: Ccar_RS25105 and Ccar_RS08410

3. UDP-D-galactopyranose furanomutase, EC 5.4.99.9
   UDP-galactose <=> UDP-D-galacto-1,4-furanose  (cytosol)
   Genes: Ccar_RS02120

Genes: Ccar_RS03840, Ccar_RS01670, Ccar_RS19200, Ccar_RS25105, Ccar_RS08410, Ccar_RS02120